SRR9219813.asm1 (Gibbons-Lab/2021_microbiome_course_data): Cofactor and Prosthetic Group Metabolism
Organism: an organism or community that the file does not name
24 reactions and 27 genes.
The model file names no subsystems; reactions are grouped by the subsystem or pathway that their identifiers have in BiGG, VMH, KEGG or MetaCyc, so a group may be only a fragment of its pathway.

reaction | equation | compartment | EC | gene rule | PMID
CDPMEK_1: 4-(cytidine 5'-diphospho)-2-C-methyl-D-erythritol kinase | 4-(cytidine 5'-diphospho)-2-C-methyl-D-erythritol + ATP → 2-phospho-4-(cytidine 5'-diphospho)-2-C-methyl-D-erythritol + ADP + H+ | cytosol | - | k141_16_44 | -
DPCOAK_1: Dephospho-CoA kinase | ATP + Dephospho-CoA → ADP + CoA + H+ | cytosol | - | k141_41_17 | -
GTPCII_1: GTP cyclohydrolase II | GTP + 3 H2O → 2 5 Diamino 6 hydroxy 4 5 phosphoribosylamino pyrimidine + Formate + 2 H+ + Diphosphate | cytosol | - | k141_70_49 | -
GTPDPK_1: ATP:GTP 3'-diphosphotransferase | ATP + GTP → AMP + Guanosine 3'-diphosphate 5'-triphosphate + H+ | cytosol | 2.7.6.5 | k141_62_44 or k141_67_63 | -
HMPK1_1: Hydroxymethylpyrimidine kinase (ATP) | 4-Amino-5-hydroxymethyl-2-methylpyrimidine + ATP → 4-Amino-2-methyl-5-phosphomethylpyrimidine + ADP + H+ | cytosol | - | k141_32_18 | -
LIPATPT_2: Lipoate-ATP adenylate transferase | ATP + H+ + Lipoate → Lipoyl-AMP + Diphosphate | cytosol | - | k141_40_108 | -
MEVK1_1: Mevalonate kinase (atp) | ATP + R Mevalonate → R 5 Phosphomevalonate + ADP + H+ | cytosol | - | k141_10_60 | -
NACGS: N-(1-amino-1-carboxy-2-ethyl)-glutamic acid Synthase | L-Glutamate + O-Phospho-L-serine → N-(1-amino-1-carboxy-2-ethyl)-glutamic acid + Phosphate + H+ | cytosol | - | k141_62_4 | -
DAPADHL: DAPAS | H2O + N-(1-amino-1-carboxy-2-ethyl)-glutamic acid + NAD+ → 2,3-diaminopropionate + 2-Oxoglutarate + H+ + NADH | cytosol | - | k141_49_109 | -
NADK_1: NAD kinase | ATP + NAD+ → ADP + NADP+ + H+ | cytosol | - | k141_62_45 | -
NMNHYD_1: Nicotinamide ribonucleotide phosphohydrolase | H2O + NMN → Phosphate + N Ribosylnicotinamide | cytosol | - | k141_70_100 | -
PNP_1: Purine-nucleoside phosphorylase | Phosphate + N Ribosylnicotinamide ⇌ Nicotinamide + Alpha-D-Ribose 1-phosphate + H+ | cytosol | - | k141_21_67 | -
NP1_1: Nucleotide phosphatase | Nicotinate D-ribonucleoside + Phosphate ⇌ Nicotinate + Alpha-D-Ribose 1-phosphate + H+ | cytosol | - | k141_21_67 | -
PYDXK_1: Pyridoxal kinase | ATP + Pyridoxal → ADP + Pyridoxal 5'-phosphate + H+ | cytosol | - | k141_32_18 | -
RBFK_1: Riboflavin kinase | ATP + Riboflavin C17H20N4O6 → ADP + FMN C17H19N4O9P + H+ | cytosol | - | k141_1_37 | -
FMNAT_1: FMN adenylyltransferase | ATP + FMN C17H19N4O9P + H+ → FAD + Diphosphate | cytosol | - | k141_1_37 | -
RBFSa_1: Riboflavin synthase | 4-(1-D-Ribitylamino)-5-aminouracil + 3,4-dihydroxy-2-butanone 4-phosphate → 6,7-Dimethyl-8-(1-D-ribityl)lumazine + 2 H2O + Phosphate | cytosol | - | k141_70_50 | -
SMIA1: Staphyloferrin A Mediated Iron Acquisition | Fe2+ + Staphyloferrin A ⇌ Iron bound extracellular staphyloferrin A | extracellular space | - | k141_1_88 and k141_1_89 and k141_1_90 | -
SMIB1: Staphyloferrin B Mediated Iron Acquisition | Fe2+ + Staphyloferrin B ⇌ Iron bound extracellular staphyloferrin B | extracellular space | - | k141_1_88 and k141_1_89 and k141_1_90 | -
SPODM_1: Superoxide dismutase | 2 Superoxide anion + 2 H+ → Hydrogen peroxide + O2 | cytosol | - | k141_40_4 | -
SUCBZL_1: O-succinylbenzoate-CoA ligase | ATP + CoA + O-Succinylbenzoate → AMP + Diphosphate + O-Succinylbenzoyl-CoA | cytosol | - | k141_51_186 | -
THIORDXi: Hydrogen peroxide reductase (thioredoxin) | Hydrogen peroxide + Reduced thioredoxin → 2 H2O + Oxidized thioredoxin | cytosol | 1.11.1.15, 1.11.1.16 | k141_49_96 or k141_62_1 or (k141_49_96 and k141_62_1) or (k141_51_197 and k141_51_198) or (k141_49_96 and k141_51_197 and k141_51_198) | -
THZPSN_1: Thiazole phosphate synthesis | ATP + L-Cysteine + 1-deoxy-D-xylulose 5-phosphate + L-Tyrosine → 4-Hydroxy-benzyl alcohol + 4-Methyl-5-(2-phosphoethyl)-thiazole + L-Alanine + AMP + CO2 + H2O + Diphosphate + H+ | cytosol | - | k141_68_10 or k141_70_4 | -
TMDPK_1: Thiamine diphosphokinase | ATP + Thiamin → AMP + Thiamine diphosphate + H+ | cytosol | - | k141_16_21 | -

Genes: k141_16_44, k141_49_109, k141_41_17, k141_1_37, k141_70_49, k141_62_44, k141_67_63, k141_32_18, k141_40_108, k141_10_60, k141_62_4, k141_62_45, k141_70_100, k141_21_67, k141_70_50, k141_1_88, k141_1_89, k141_1_90, k141_40_4, k141_51_186, k141_49_96, k141_62_1, k141_51_197, k141_51_198, k141_68_10, k141_70_4, k141_16_21